output_orthofinder_from_CFT073 (PaulineGHG/aucomana), a genome-scale metabolic model of an organism or community that the file does not name: subsystems with one or two reactions (part 3 of 5)

Escherichia coli serotype O:127 O antigen biosynthesis
- UDP-N-acetyl-α-D-glucosamine + di-trans,octa-cis-undecaprenyl phosphate → α-D-GlcNAc-PP-Und + UMP in the cytosol. Undecaprenyl-phosphate alpha-N-acetylglucosaminyltransferase, encoded by SF3858.

Salmonella enterica serotype O:18 O antigen biosynthesis
- UDP-N-acetyl-α-D-glucosamine + di-trans,octa-cis-undecaprenyl phosphate → α-D-GlcNAc-PP-Und + UMP in the cytosol. Undecaprenyl-phosphate alpha-N-acetylglucosaminyltransferase, encoded by SF3858.

Escherichia coli serotype O:15 O antigen biosynthesis
- UDP-N-acetyl-α-D-glucosamine + di-trans,octa-cis-undecaprenyl phosphate → α-D-GlcNAc-PP-Und + UMP in the cytosol. Undecaprenyl-phosphate alpha-N-acetylglucosaminyltransferase, encoded by SF3858.

poly(3-O-beta-D-glucopyranosyl-N-acetylgalactosamine 1-phosphate) wall teichoic acid biosynthesis
- UDP-N-acetyl-α-D-glucosamine + di-trans,octa-cis-undecaprenyl phosphate → α-D-GlcNAc-PP-Und + UMP in the cytosol. Undecaprenyl-phosphate alpha-N-acetylglucosaminyltransferase, encoded by SF3858.
- UDP-N-acetyl-α-D-glucosamine ⇌ UDP-N-acetyl-α-D-mannosamine in the cytosol. UDP-N-acetylglucosamine 2-epimerase, encoded by SF3860.

Escherichia coli serotype O:169 O antigen biosynthesis
- UDP-N-acetyl-α-D-glucosamine + di-trans,octa-cis-undecaprenyl phosphate → α-D-GlcNAc-PP-Und + UMP in the cytosol. Undecaprenyl-phosphate alpha-N-acetylglucosaminyltransferase, encoded by SF3858.

Escherichia coli serotype O:149/Shigella boydii serotype O1 O antigen biosynthesis
- UDP-N-acetyl-α-D-glucosamine + di-trans,octa-cis-undecaprenyl phosphate → α-D-GlcNAc-PP-Und + UMP in the cytosol. Undecaprenyl-phosphate alpha-N-acetylglucosaminyltransferase, encoded by SF3858.

Escherichia coli serotype O:9a O antigen biosynthesis
- UDP-N-acetyl-α-D-glucosamine + di-trans,octa-cis-undecaprenyl phosphate → α-D-GlcNAc-PP-Und + UMP in the cytosol. Undecaprenyl-phosphate alpha-N-acetylglucosaminyltransferase, encoded by SF3858.

Escherichia coli serotype O:21/Salmonella enterica serotype O:38 O antigen biosynthesis
- UDP-N-acetyl-α-D-glucosamine + di-trans,octa-cis-undecaprenyl phosphate → α-D-GlcNAc-PP-Und + UMP in the cytosol. Undecaprenyl-phosphate alpha-N-acetylglucosaminyltransferase, encoded by SF3858.

Escherichia coli serotype O:51/Salmonella enterica serotype O:57 O antigen biosynthesis
- UDP-N-acetyl-α-D-glucosamine + di-trans,octa-cis-undecaprenyl phosphate → α-D-GlcNAc-PP-Und + UMP in the cytosol. Undecaprenyl-phosphate alpha-N-acetylglucosaminyltransferase, encoded by SF3858.

Escherichia coli serotype O:8 O antigen biosynthesis
- UDP-N-acetyl-α-D-glucosamine + di-trans,octa-cis-undecaprenyl phosphate → α-D-GlcNAc-PP-Und + UMP in the cytosol. Undecaprenyl-phosphate alpha-N-acetylglucosaminyltransferase, encoded by SF3858.

Escherichia coli serotype O:56 O antigen biosynthesis
- UDP-N-acetyl-α-D-glucosamine + di-trans,octa-cis-undecaprenyl phosphate → α-D-GlcNAc-PP-Und + UMP in the cytosol. Undecaprenyl-phosphate alpha-N-acetylglucosaminyltransferase, encoded by SF3858.

Escherichia coli serotype O:128 O antigen biosynthesis
- UDP-N-acetyl-α-D-glucosamine + di-trans,octa-cis-undecaprenyl phosphate → α-D-GlcNAc-PP-Und + UMP in the cytosol. Undecaprenyl-phosphate alpha-N-acetylglucosaminyltransferase, encoded by SF3858.

Escherichia coli serotype O:152 O antigen biosynthesis
- UDP-N-acetyl-α-D-glucosamine + di-trans,octa-cis-undecaprenyl phosphate → α-D-GlcNAc-PP-Und + UMP in the cytosol. Undecaprenyl-phosphate alpha-N-acetylglucosaminyltransferase, encoded by SF3858.

Escherichia coli serotype O:157/Salmonella enterica serotype O:30 O antigen biosynthesis
- UDP-N-acetyl-α-D-glucosamine + di-trans,octa-cis-undecaprenyl phosphate → α-D-GlcNAc-PP-Und + UMP in the cytosol. Undecaprenyl-phosphate alpha-N-acetylglucosaminyltransferase, encoded by SF3858.

Salmonella enterica serotype O:13 O antigen biosynthesis
- UDP-N-acetyl-α-D-glucosamine + di-trans,octa-cis-undecaprenyl phosphate → α-D-GlcNAc-PP-Und + UMP in the cytosol. Undecaprenyl-phosphate alpha-N-acetylglucosaminyltransferase, encoded by SF3858.

Escherichia coli serotype O:49 O antigen biosynthesis
- UDP-N-acetyl-α-D-glucosamine + di-trans,octa-cis-undecaprenyl phosphate → α-D-GlcNAc-PP-Und + UMP in the cytosol. Undecaprenyl-phosphate alpha-N-acetylglucosaminyltransferase, encoded by SF3858.

Escherichia coli serotype O:50 O antigen biosynthesis
- UDP-N-acetyl-α-D-glucosamine + di-trans,octa-cis-undecaprenyl phosphate → α-D-GlcNAc-PP-Und + UMP in the cytosol. Undecaprenyl-phosphate alpha-N-acetylglucosaminyltransferase, encoded by SF3858.

Escherichia coli serotype O:7 O antigen biosynthesis
- UDP-N-acetyl-α-D-glucosamine + di-trans,octa-cis-undecaprenyl phosphate → α-D-GlcNAc-PP-Und + UMP in the cytosol. Undecaprenyl-phosphate alpha-N-acetylglucosaminyltransferase, encoded by SF3858.

Escherichia coli serotype O:1B/Salmonella enterica serotype O:42 O antigen biosynthesis
- UDP-N-acetyl-α-D-glucosamine + di-trans,octa-cis-undecaprenyl phosphate → α-D-GlcNAc-PP-Und + UMP in the cytosol. Undecaprenyl-phosphate alpha-N-acetylglucosaminyltransferase, encoded by SF3858.
- UDP-N-acetyl-α-D-glucosamine ⇌ UDP-N-acetyl-α-D-mannosamine in the cytosol. UDP-N-acetylglucosamine 2-epimerase, encoded by SF3860.

Shigella boydii serotype 6 O antigen biosynthesis
- UDP-N-acetyl-α-D-glucosamine + di-trans,octa-cis-undecaprenyl phosphate → α-D-GlcNAc-PP-Und + UMP in the cytosol. Undecaprenyl-phosphate alpha-N-acetylglucosaminyltransferase, encoded by SF3858.

Escherichia coli serotype O:71/Salmonella enterica serotype O:28ac O antigen biosynthesis
- UDP-N-acetyl-α-D-glucosamine + di-trans,octa-cis-undecaprenyl phosphate → α-D-GlcNAc-PP-Und + UMP in the cytosol. Undecaprenyl-phosphate alpha-N-acetylglucosaminyltransferase, encoded by SF3858.

Escherichia coli serotype O:52 O antigen biosynthesis
- UDP-N-acetyl-α-D-glucosamine + di-trans,octa-cis-undecaprenyl phosphate → α-D-GlcNAc-PP-Und + UMP in the cytosol. Undecaprenyl-phosphate alpha-N-acetylglucosaminyltransferase, encoded by SF3858.

Escherichia coli serotype O:2 O antigen biosynthesis
- UDP-N-acetyl-α-D-glucosamine + di-trans,octa-cis-undecaprenyl phosphate → α-D-GlcNAc-PP-Und + UMP in the cytosol. Undecaprenyl-phosphate alpha-N-acetylglucosaminyltransferase, encoded by SF3858.

Escherichia coli serotype O:104 O antigen biosynthesis
- UDP-N-acetyl-α-D-glucosamine + di-trans,octa-cis-undecaprenyl phosphate → α-D-GlcNAc-PP-Und + UMP in the cytosol. Undecaprenyl-phosphate alpha-N-acetylglucosaminyltransferase, encoded by SF3858.

Escherichia coli serotype O:9 O antigen biosynthesis
- UDP-N-acetyl-α-D-glucosamine + di-trans,octa-cis-undecaprenyl phosphate → α-D-GlcNAc-PP-Und + UMP in the cytosol. Undecaprenyl-phosphate alpha-N-acetylglucosaminyltransferase, encoded by SF3858.

Salmonella enterica serotype O:39 O antigen biosynthesis
- UDP-N-acetyl-α-D-glucosamine + di-trans,octa-cis-undecaprenyl phosphate → α-D-GlcNAc-PP-Und + UMP in the cytosol. Undecaprenyl-phosphate alpha-N-acetylglucosaminyltransferase, encoded by SF3858.

Escherichia coli serotype O:85/Salmonella enterica serotype O:17 O antigen biosynthesis
- UDP-N-acetyl-α-D-glucosamine + di-trans,octa-cis-undecaprenyl phosphate → α-D-GlcNAc-PP-Und + UMP in the cytosol. Undecaprenyl-phosphate alpha-N-acetylglucosaminyltransferase, encoded by SF3858.
- UDP-N-acetyl-α-D-glucosamine ⇌ UDP-N-acetyl-α-D-mannosamine in the cytosol. UDP-N-acetylglucosamine 2-epimerase, encoded by SF3860.

pentose phosphate pathway (oxidative branch) I
- D-glucopyranose 6-phosphate + NADP+ → 6-phospho D-glucono-1,5-lactone + NADPH + H+ in the cytosol. Glucose-6-phosphate 1-dehydrogenase, encoded by SF1862.
- D-gluconate 6-phosphate + NADP+ → D-ribulose 5-phosphate + CO2 + NADPH in the cytosol. 6-phosphogluconate dehydrogenase, decarboxylating, encoded by SF2091.

superpathway of glycolysis and the Entner-Doudoroff pathway
- D-glucopyranose 6-phosphate + NADP+ → 6-phospho D-glucono-1,5-lactone + NADPH + H+ in the cytosol. Glucose-6-phosphate 1-dehydrogenase, encoded by SF1862.

UDP-alpha-D-glucose biosynthesis I
- α-D-glucopyranose 1-phosphate + H+ + UTP ⇌ UDP-α-D-glucose + diphosphate in the cytosol. UTP--glucose-1-phosphate uridylyltransferase, encoded by (SF1236) or (SF2105).
- α-D-glucopyranose 1-phosphate ⇌ D-glucopyranose 6-phosphate in the cytosol. Phosphoglucomutase, encoded by SF0605.

D-glucarate degradation II
- D-glucarate → H2O + 5-dehydro-4-deoxy-D-glucarate in the cytosol. Glucarate dehydratase, encoded by (SF2800) or (SF2801).

sucrose degradation III (sucrose invertase)
- D-glucopyranose + ATP → D-glucopyranose 6-phosphate + ADP + H+ in the cytosol. Glucokinase, encoded by SF2454.
- D-glucopyranose 6-phosphate ⇌ β-D-fructofuranose 6-phosphate in the cytosol. Glucose-6-phosphate isomerase, encoded by SF4180.

trehalose degradation I (low osmolarity)
- α,α-trehalose 6-phosphate + H2O → D-glucopyranose 6-phosphate + D-glucopyranose in the cytosol. Trehalose-6-phosphate hydrolase, encoded by SF4251.
- D-glucopyranose + ATP → D-glucopyranose 6-phosphate + ADP + H+ in the cytosol. Glucokinase, encoded by SF2454.

trehalose degradation V
- D-glucopyranose + ATP → D-glucopyranose 6-phosphate + ADP + H+ in the cytosol. Glucokinase, encoded by SF2454.
- α-D-glucopyranose 1-phosphate ⇌ D-glucopyranose 6-phosphate in the cytosol. Phosphoglucomutase, encoded by SF0605.

trehalose degradation II (cytosolic)
- D-glucopyranose + ATP → D-glucopyranose 6-phosphate + ADP + H+ in the cytosol. Glucokinase, encoded by SF2454.
- α,α-trehalose + H2O → β-D-glucopyranose + α-D-glucopyranose in the cytosol. Probable cytoplasmic trehalase, encoded by (SF3550) or (SF1200).

GDP-glucose biosynthesis
- D-glucopyranose + ATP → D-glucopyranose 6-phosphate + ADP + H+ in the cytosol. Glucokinase, encoded by SF2454.
- α-D-glucopyranose 1-phosphate ⇌ D-glucopyranose 6-phosphate in the cytosol. Phosphoglucomutase, encoded by SF0605.

D-gluconate degradation
- ATP + D-gluconate → H+ + D-gluconate 6-phosphate + ADP in the cytosol. Thermosensitive gluconokinase, encoded by SF3459.

L-idonate degradation
- ATP + D-gluconate → H+ + D-gluconate 6-phosphate + ADP in the cytosol. Thermosensitive gluconokinase, encoded by SF3459.

sorbitol biosynthesis II
- ATP + D-gluconate → H+ + D-gluconate 6-phosphate + ADP in the cytosol. Thermosensitive gluconokinase, encoded by SF3459.

chitin degradation I (archaea)
- α-D-glucosamine 6-phosphate + H2O ⇌ β-D-fructofuranose 6-phosphate + ammonium in the cytosol. Glucosamine-6-phosphate isomerase, encoded by SF0615.

chitin derivatives degradation
- α-D-glucosamine 6-phosphate + H2O ⇌ β-D-fructofuranose 6-phosphate + ammonium in the cytosol. Glucosamine-6-phosphate isomerase, encoded by SF0615.
- N-acetyl-D-glucosamine 6-phosphate + H2O → D-glucosamine 6-phosphate + acetate in the cytosol. N-acetylglucosamine-6-phosphate deacetylase, encoded by SF0616.

N-acetylglucosamine degradation I
- α-D-glucosamine 6-phosphate + H2O ⇌ β-D-fructofuranose 6-phosphate + ammonium in the cytosol. Glucosamine-6-phosphate isomerase, encoded by SF0615.
- N-acetyl-D-glucosamine 6-phosphate + H2O → D-glucosamine 6-phosphate + acetate in the cytosol. N-acetylglucosamine-6-phosphate deacetylase, encoded by SF0616.

L-glutamine degradation II
- H+ + L-glutamine + 2-oxoglutarate + NADPH → 2 L-glutamate + NADP+ in the cytosol. Glutamate synthase [NADPH], encoded by (SF3252) or (SF3253).

L-asparagine biosynthesis III (tRNA-dependent)
- L-glutamine + H2O → L-glutamate + ammonium in the cytosol. CTP synthase, encoded by (SF3252) or (SF2553) or (SF1569) or (SF0030) or (SF2795) or (SF3253) or (SF0619) or (SF0029) or (SF2087) or (SF0430) or (SF2085).

L-glutamine degradation I
- L-glutamine + H2O → L-glutamate + ammonium in the cytosol. CTP synthase, encoded by (SF3252) or (SF2553) or (SF1569) or (SF0030) or (SF2795) or (SF3253) or (SF0619) or (SF0029) or (SF2087) or (SF0430) or (SF2085).

glutaminyl-tRNAgln biosynthesis via transamidation
- L-glutamine + H2O → L-glutamate + ammonium in the cytosol. CTP synthase, encoded by (SF3252) or (SF2553) or (SF1569) or (SF0030) or (SF2795) or (SF3253) or (SF0619) or (SF0029) or (SF2087) or (SF0430) or (SF2085).

L-glutamate biosynthesis I
- L-glutamine + H2O → L-glutamate + ammonium in the cytosol. CTP synthase, encoded by (SF3252) or (SF2553) or (SF1569) or (SF0030) or (SF2795) or (SF3253) or (SF0619) or (SF0029) or (SF2087) or (SF0430) or (SF2085).
- NADP+ + L-glutamate + H2O ⇌ H+ + ammonium + 2-oxoglutarate + NADPH in the cytosol. NADP-specific glutamate dehydrogenase, encoded by (SF3252) or (SF3253) or (SF1462).

L-glutamine biosynthesis I
- ammonium + L-glutamate + ATP → H+ + L-glutamine + ADP + phosphate in the cytosol. Glutamine synthetase, encoded by SF3940.

ammonia assimilation cycle I
- ammonium + L-glutamate + ATP → H+ + L-glutamine + ADP + phosphate in the cytosol. Glutamine synthetase, encoded by SF3940.

ammonia assimilation cycle II
- ammonium + L-glutamate + ATP → H+ + L-glutamine + ADP + phosphate in the cytosol. Glutamine synthetase, encoded by SF3940.

glutathione-peroxide redox reactions
- glutathione disulfide + NADPH + H+ → 2 glutathione + NADP+ in the cytosol. Glutathione reductase, encoded by SF3531.

glutathione biosynthesis
- L-glutamate + ATP + L-cysteine → γ-L-glutamyl-L-cysteine + ADP + phosphate + H+ in the cytosol. Glutamate--cysteine ligase, encoded by SF2715.
- ATP + glycine + γ-L-glutamyl-L-cysteine → glutathione + ADP + phosphate + H+ in the cytosol. Glutathione synthetase, encoded by SF2938.

homoglutathione biosynthesis
- L-glutamate + ATP + L-cysteine → γ-L-glutamyl-L-cysteine + ADP + phosphate + H+ in the cytosol. Glutamate--cysteine ligase, encoded by SF2715.

ergothioneine biosynthesis I (bacteria)
- L-glutamate + ATP + L-cysteine → γ-L-glutamyl-L-cysteine + ADP + phosphate + H+ in the cytosol. Glutamate--cysteine ligase, encoded by SF2715.

L-glutamate degradation IX (via 4-aminobutanoate)
- H+ + L-glutamate → CO2 + 4-aminobutanoate in the cytosol. Glutamate decarboxylase beta, encoded by (SF3594 and SF1734) or (SF3594 and SF1734).

L-glutamate biosynthesis III
- NADP+ + L-glutamate + H2O ⇌ H+ + ammonium + 2-oxoglutarate + NADPH in the cytosol. NADP-specific glutamate dehydrogenase, encoded by (SF3252) or (SF3253) or (SF1462).

glycerol degradation I
- glycerol + ATP ⇌ H+ + sn-glycerol 3-phosphate + ADP in the cytosol. Glycerol kinase, encoded by SF4004.
- an electron-transfer quinone + sn-glycerol 3-phosphate → an electron-transfer quinol + glycerone phosphate in the cytosol. Aerobic glycerol-3-phosphate dehydrogenase, encoded by (SF2324) or (SF2323) or (SF3448).

ethylene glycol degradation
- ethylene glycol + NAD+ ⇌ glycolaldehyde + NADH + H+ in the cytosol. Lactaldehyde reductase, encoded by SF2813.

glycerophosphodiester degradation
- a glycerophosphodiester + H2O → an alcohol + sn-glycerol 3-phosphate + H+ in the cytosol. Glycerophosphoryl diester phosphodiesterase, periplasmic precursor, encoded by (SF2321) or (SF3466).
- an electron-transfer quinone + sn-glycerol 3-phosphate → an electron-transfer quinol + glycerone phosphate in the cytosol. Aerobic glycerol-3-phosphate dehydrogenase, encoded by (SF2324) or (SF2323) or (SF3448).

glycine biosynthesis I
- L-serine + a tetrahydrofolate ⇌ a 5,10-methylenetetrahydrofolate + glycine + H2O in the cytosol. Serine hydroxymethyltransferase, encoded by SF2598.

glycine betaine degradation I
- L-serine + a tetrahydrofolate ⇌ a 5,10-methylenetetrahydrofolate + glycine + H2O in the cytosol. Serine hydroxymethyltransferase, encoded by SF2598.
- L-serine → H2O + 2-aminoprop-2-enoate in the cytosol. L-serine dehydratase 2, encoded by (SF2811) or (SF1414) or (SF3152).

folate polyglutamylation
- L-serine + a tetrahydrofolate ⇌ a 5,10-methylenetetrahydrofolate + glycine + H2O in the cytosol. Serine hydroxymethyltransferase, encoded by SF2598.

glycine betaine degradation II (mammalian)
- L-serine + a tetrahydrofolate ⇌ a 5,10-methylenetetrahydrofolate + glycine + H2O in the cytosol. Serine hydroxymethyltransferase, encoded by SF2598.

methylglyoxal degradation I
- (R)-S-lactoylglutathione ⇌ glutathione + methylglyoxal in the cytosol. Lactoylglutathione lyase, encoded by SF1678.
- (R)-S-lactoylglutathione + H2O → H+ + glutathione + (R)-lactate in the cytosol. Probable hydroxyacylglutathione hydrolase, encoded by SF0198.

PWY-5386-1
- (R)-S-lactoylglutathione ⇌ glutathione + methylglyoxal in the cytosol. Lactoylglutathione lyase, encoded by SF1678.
- (R)-S-lactoylglutathione + H2O → H+ + glutathione + (R)-lactate in the cytosol. Probable hydroxyacylglutathione hydrolase, encoded by SF0198.

glutathionylspermidine biosynthesis
- spermidine + glutathione + ATP → H+ + glutathionylspermidine + ADP + phosphate in the cytosol. Glutathionylspermidine synthase, encoded by SF3035.

6-hydroxymethyl-dihydropterin diphosphate biosynthesis IV (Plasmodium)
- GTP + H2O → H+ + formate + 7,8-dihydroneopterin 3'-triphosphate in the cytosol. GTP cyclohydrolase I, encoded by SF2238.
- 6-(hydroxymethyl)-7,8-dihydropterin + ATP → H+ + (7,8-dihydropterin-6-yl)methyl diphosphate + AMP in the cytosol. 2-amino-4-hydroxy-6- hydroxymethyldihydropteridine pyrophosphokinase, encoded by SF0134.

tetrahydromonapterin biosynthesis
- GTP + H2O → H+ + formate + 7,8-dihydroneopterin 3'-triphosphate in the cytosol. GTP cyclohydrolase I, encoded by SF2238.
- 7,8-dihydroneopterin 3'-triphosphate ⇌ 7,8-dihydromonapterin triphosphate in the cytosol. D-erythro-7,8-dihydroneopterin triphosphate epimerase, encoded by SF2379.

preQ0 biosynthesis
- GTP + H2O → H+ + formate + 7,8-dihydroneopterin 3'-triphosphate in the cytosol. GTP cyclohydrolase I, encoded by SF2238.

toxoflavin biosynthesis
- 3 H2O + GTP → 2 H+ + diphosphate + 2,5-diamino-6-(5-phospho-D-ribosylamino)pyrimidin-4(3H)-one + formate in the cytosol. GTP cyclohydrolase II, encoded by SF1281.

L-arginine degradation X (arginine monooxygenase pathway)
- 4-guanidinobutyramide + H2O → ammonium + 4-guanidinobutanoate in the cytosol. Putative amidase, encoded by SF0655.

guanine and guanosine salvage III
- guanosine + ATP → H+ + GMP + ADP in the cytosol. Inosine-guanosine kinase, encoded by SF0422.

guanine and guanosine salvage II
- guanine + 5-phospho-α-D-ribose 1-diphosphate → GMP + diphosphate in the cytosol. Hypoxanthine phosphoribosyltransferase, encoded by (SF0286) or (SF0122).

guanine and guanosine salvage
- guanosine + phosphate ⇌ guanine + α-D-ribose-1-phosphate in the cytosol. Purine nucleoside phosphorylase, encoded by SF4416.
- guanine + 5-phospho-α-D-ribose 1-diphosphate → GMP + diphosphate in the cytosol. Hypoxanthine phosphoribosyltransferase, encoded by (SF0286) or (SF0122).

6-hydroxymethyl-dihydropterin diphosphate biosynthesis II (Methanocaldococcus)
- D-erythro-7,8-dihydroneopterin → 6-(hydroxymethyl)-7,8-dihydropterin + glycolaldehyde in the cytosol. Dihydroneopterin aldolase, encoded by SF3099.
- 6-(hydroxymethyl)-7,8-dihydropterin + ATP → H+ + (7,8-dihydropterin-6-yl)methyl diphosphate + AMP in the cytosol. 2-amino-4-hydroxy-6- hydroxymethyldihydropteridine pyrophosphokinase, encoded by SF0134.

tetrahydromethanopterin biosynthesis
- D-erythro-7,8-dihydroneopterin → 6-(hydroxymethyl)-7,8-dihydropterin + glycolaldehyde in the cytosol. Dihydroneopterin aldolase, encoded by SF3099.
- 6-[1-hydroxyethyl]-7-methyl-7,8-dihydropterin + ATP → [1-(2-amino-7-methyl-4-oxo-7,8-dihydro-3H-pteridin-6-yl)]ethyl diphosphate + AMP + H+ in the cytosol. 2-amino-4-hydroxy-6- hydroxymethyldihydropteridine pyrophosphokinase, encoded by SF0134.

6-hydroxymethyl-dihydropterin diphosphate biosynthesis V (Pyrococcus)
- 6-(hydroxymethyl)-7,8-dihydropterin + ATP → H+ + (7,8-dihydropterin-6-yl)methyl diphosphate + AMP in the cytosol. 2-amino-4-hydroxy-6- hydroxymethyldihydropteridine pyrophosphokinase, encoded by SF0134.

heme a biosynthesis
- protoheme + (2E,6E)-farnesyl diphosphate + H2O → ferroheme o + diphosphate in the cytosol. heme o biosynthesis, encoded by SF0369.

3,8-divinyl-chlorophyllide a biosynthesis II (anaerobic)
- uroporphyrinogen-III + 4 H+ → coproporphyrinogen III + 4 CO2 in the cytosol. Uroporphyrinogen decarboxylase, encoded by SF4069.
- 2 S-adenosyl-L-methionine + coproporphyrinogen III → protoporphyrinogen IX + 2 CO2 + 2 L-methionine + 2 5'-deoxyadenosine in the cytosol. Putative oxygen independent coproporphyrinogen III oxidase, encoded by SF3937.

acyl carrier protein activation
- all apo-acyl carrier proteins + CoA → adenosine 3',5'-bisphosphate + all holo-acyl carrier proteins + H+ in the cytosol. 4'-phosphopantetheinyl transferase acpT, encoded by (SF2625) or (SF3493).

S-adenosyl-L-methionine cycle II
- 5-methyltetrahydropteroyl tri-L-glutamate + L-homocysteine → tetrahydropteroyl tri-L-glutamate + L-methionine in the cytosol. 5-methyltetrahydropteroyltriglutamate-- homocysteine methyltransferase, encoded by SF3907.
- ATP + H2O + L-methionine → S-adenosyl-L-methionine + phosphate + diphosphate in the cytosol. S-adenosylmethionine synthetase, encoded by SF2933.

L-methionine biosynthesis III
- 5-methyltetrahydropteroyl tri-L-glutamate + L-homocysteine → tetrahydropteroyl tri-L-glutamate + L-methionine in the cytosol. 5-methyltetrahydropteroyltriglutamate-- homocysteine methyltransferase, encoded by SF3907.
- L-homocysteine + a 5-methyltetrahydrofolate → L-methionine + a tetrahydrofolate in the cytosol. 5-methyltetrahydrofolate--homocysteine methyltransferase, encoded by SF4085.

L-methionine salvage from L-homocysteine
- L-homocysteine + a 5-methyltetrahydrofolate → L-methionine + a tetrahydrofolate in the cytosol. 5-methyltetrahydrofolate--homocysteine methyltransferase, encoded by SF4085.

L-threonine biosynthesis
- L-homoserine + ATP → H+ + O-phospho-L-homoserine + ADP in the cytosol. Homoserine kinase, encoded by SF0003.
- O-phospho-L-homoserine + H2O → phosphate + L-threonine in the cytosol. Threonine synthase, encoded by SF0004.

L-glutamate degradation VII (to butanoate)
- H2 + 2 an oxidized ferredoxin [iron-sulfur] cluster ⇌ 2 a reduced ferredoxin [iron-sulfur] cluster + 2 H+ in the cytosol. Hydrogenase-2, encoded by (SF3041) or (SF0974) or (SF3044) or (SF0973).

hydrogen production III
- H2 + 2 an oxidized ferredoxin [iron-sulfur] cluster ⇌ 2 a reduced ferredoxin [iron-sulfur] cluster + 2 H+ in the cytosol. Hydrogenase-2, encoded by (SF3041) or (SF0974) or (SF3044) or (SF0973).

hydrogen production VI
- H2 + 2 an oxidized ferredoxin [iron-sulfur] cluster ⇌ 2 a reduced ferredoxin [iron-sulfur] cluster + 2 H+ in the cytosol. Hydrogenase-2, encoded by (SF3041) or (SF0974) or (SF3044) or (SF0973).

hydrogen production VIII
- H2 + 2 an oxidized ferredoxin [iron-sulfur] cluster ⇌ 2 a reduced ferredoxin [iron-sulfur] cluster + 2 H+ in the cytosol. Hydrogenase-2, encoded by (SF3041) or (SF0974) or (SF3044) or (SF0973).

mono-trans, poly-cis decaprenyl phosphate biosynthesis
- isopentenyl diphosphate ⇌ prenyl diphosphate in the cytosol. Isopentenyl-diphosphate delta-isomerase, encoded by SF2875.

salicylate biosynthesis I
- chorismate ⇌ isochorismate in the cytosol. Menaquinone-specific isochorismate synthase, encoded by SF2344.

CMP-8-amino-3,8-dideoxy-D-manno-octulosonate biosynthesis
- D-arabinofuranose 5-phosphate + phosphoenolpyruvate + H2O → 3-deoxy-D-manno-octulosonate 8-phosphate + phosphate in the cytosol. 2-dehydro-3-deoxyphosphooctonate aldolase, encoded by SF1218.

Kdo transfer to lipid IVA II
- CMP-3-deoxy-β-D-manno-octulosonate + lipid IVA (E. coli) → α-Kdo-(2→6)-lipid IVA (E. coli) + CMP + H+ in the cytosol. 3-deoxy-D-manno-octulosonic-acid transferase, encoded by SF3672.

Kdo transfer to lipid IVA I
- CMP-3-deoxy-β-D-manno-octulosonate + lipid IVA (E. coli) → α-Kdo-(2→6)-lipid IVA (E. coli) + CMP + H+ in the cytosol. 3-deoxy-D-manno-octulosonic-acid transferase, encoded by SF3672.

Entner-Doudoroff shunt
- D-gluconate 6-phosphate → H2O + 2-dehydro-3-deoxy-D-gluconate 6-phosphate in the cytosol. Phosphogluconate dehydratase, encoded by SF1861.
- 2-dehydro-3-deoxy-D-gluconate 6-phosphate → pyruvate + D-glyceraldehyde 3-phosphate in the cytosol. KHG/KDPG aldolase, encoded by SF1860.

D-glucosaminate degradation
- 2-dehydro-3-deoxy-D-gluconate 6-phosphate → pyruvate + D-glyceraldehyde 3-phosphate in the cytosol. KHG/KDPG aldolase, encoded by SF1860.
- an [HPr protein]-Nπ-phospho-L-histidine [cytosol] + 2-amino-2-deoxy-D-gluconate [extracellular] → 2-amino-2-deoxy-D-gluconate 6-phosphate [cytosol] + an [HPr]-L-histidine [cytosol]. Nitrogen regulatory IIA protein, encoded by (SF4027) or (SF2483) or (SF0126) or (SF2453) or (SF4349) or (SF4030) or (SF2452) or (SF4350) or (SF3244).

2-deoxy-D-glucose 6-phosphate degradation
- 2-deoxy-D-gluconate + NAD+ → 3-dehydro-2-deoxy-D-gluconate + NADH + H+ in the cytosol. 2-deoxy-D-gluconate 3-dehydrogenase, encoded by SF2852.

lactose degradation II
- 3'-ketolactose + H2O → 3-keto-β-D-galactose + D-glucopyranose in the cytosol. Evolved beta-galactosidase alpha-subunit, encoded by SF3116.

UDP-N-acetyl-D-galactosamine biosynthesis III
- D-glucopyranose 6-phosphate ⇌ β-D-fructofuranose 6-phosphate in the cytosol. Glucose-6-phosphate isomerase, encoded by SF4180.
- β-D-fructofuranose 6-phosphate + L-glutamine ⇌ D-glucosamine 6-phosphate + L-glutamate in the cytosol. Glucosamine--fructose-6-phosphate aminotransferase (isomerizing), encoded by SF3809.

UDP-N-acetyl-D-glucosamine biosynthesis I
- D-glucopyranose 6-phosphate ⇌ β-D-fructofuranose 6-phosphate in the cytosol. Glucose-6-phosphate isomerase, encoded by SF4180.
- β-D-fructofuranose 6-phosphate + L-glutamine ⇌ D-glucosamine 6-phosphate + L-glutamate in the cytosol. Glucosamine--fructose-6-phosphate aminotransferase (isomerizing), encoded by SF3809.

CMP-legionaminate biosynthesis I
- β-D-fructofuranose 6-phosphate + L-glutamine ⇌ D-glucosamine 6-phosphate + L-glutamate in the cytosol. Glucosamine--fructose-6-phosphate aminotransferase (isomerizing), encoded by SF3809.

L-rhamnose degradation II
- (S)-lactaldehyde + H2O + NAD+ → (S)-lactate + NADH + 2 H+ in the cytosol. Aldehyde dehydrogenase A, encoded by (SF3626) or (SF1797).

L-lactaldehyde degradation (aerobic)
- (S)-lactaldehyde + H2O + NAD+ → (S)-lactate + NADH + 2 H+ in the cytosol. Aldehyde dehydrogenase A, encoded by (SF3626) or (SF1797).

methylglyoxal degradation V
- (S)-lactaldehyde + H2O + NAD+ → (S)-lactate + NADH + 2 H+ in the cytosol. Aldehyde dehydrogenase A, encoded by (SF3626) or (SF1797).

L-lactaldehyde degradation (anaerobic)
- (S)-propane-1,2-diol + NAD+ ⇌ (S)-lactaldehyde + NADH + H+ in the cytosol. Lactaldehyde reductase, encoded by SF2813.

(Kdo)2-lipid A biosynthesis I
- a dodecanoyl-[acp] + α-Kdo-(2->4)-α-Kdo-(2->6)-lipid IVA (E. coli) → α-Kdo-(2->4)-α-Kdo-(2->6)-(lauroyl)-lipid IVA (E. coli) + a soluble [acyl-carrier protein] in the cytosol. Lipid A biosynthesis lauroyl acyltransferase, encoded by SF1061.
- a myristoyl-[acp] + α-Kdo-(2->4)-α-Kdo-(2->6)-(lauroyl)-lipid IVA (E. coli) → α-D-Kdo-(2→4)-α-D-Kdo-(2→6)-lipid A (E. coli) + a soluble [acyl-carrier protein] in the cytosol. Lipid A biosynthesis (KDO)2-(lauroyl)-lipid IVA acyltransferase, encoded by SF1865.

N-end rule pathway I (prokaryotic)
- an L-leucyl-[tRNALeu] + an N-terminal L-lysyl-[protein] → a [protein] N-terminal L-leucyl-L-lysine + H+ + a tRNALeu in the cytosol. Leucyl/phenylalanyl-tRNA--protein transferase, encoded by SF0844.
- an L-leucyl-[tRNALeu] + an N-terminal arginyl-[protein] → a [protein] N-terminal L-leucyl-L-arginine + a tRNALeu + H+ in the cytosol. Leucyl/phenylalanyl-tRNA--protein transferase, encoded by SF0844.

L-ascorbate degradation II (bacterial, aerobic)
- L-xylulose 5-phosphate → L-ribulose 5-phosphate in the cytosol. Putative hexulose-6-phosphate isomerase, encoded by SF4352.
- L-ribulose 5-phosphate ⇌ D-xylulose 5-phosphate in the cytosol. L-ribulose-5-phosphate 4-epimerase, encoded by SF0056.

L-ascorbate degradation I (bacterial, anaerobic)
- L-xylulose 5-phosphate → L-ribulose 5-phosphate in the cytosol. Putative hexulose-6-phosphate isomerase, encoded by SF4352.
- L-ribulose 5-phosphate ⇌ D-xylulose 5-phosphate in the cytosol. L-ribulose-5-phosphate 4-epimerase, encoded by SF0056.

L-lyxose degradation
- L-xylulose 5-phosphate → L-ribulose 5-phosphate in the cytosol. Putative hexulose-6-phosphate isomerase, encoded by SF4352.
- L-ribulose 5-phosphate ⇌ D-xylulose 5-phosphate in the cytosol. L-ribulose-5-phosphate 4-epimerase, encoded by SF0056.

PWY0-1601
- L-lysine + H+ → cadaverine + CO2 in the cytosol. Lysine decarboxylase, constitutive, encoded by SF0176.

L-lysine degradation I
- L-lysine + H+ → cadaverine + CO2 in the cytosol. Lysine decarboxylase, constitutive, encoded by SF0176.

desferrioxamine E biosynthesis
- L-lysine + H+ → cadaverine + CO2 in the cytosol. Lysine decarboxylase, constitutive, encoded by SF0176.

bisucaberin biosynthesis
- L-lysine + H+ → cadaverine + CO2 in the cytosol. Lysine decarboxylase, constitutive, encoded by SF0176.

L-lysine degradation X
- L-lysine + H+ → cadaverine + CO2 in the cytosol. Lysine decarboxylase, constitutive, encoded by SF0176.

desferrioxamine B biosynthesis
- L-lysine + H+ → cadaverine + CO2 in the cytosol. Lysine decarboxylase, constitutive, encoded by SF0176.

aminopropylcadaverine biosynthesis
- L-lysine + H+ → cadaverine + CO2 in the cytosol. Lysine decarboxylase, constitutive, encoded by SF0176.

lupanine biosynthesis
- L-lysine + H+ → cadaverine + CO2 in the cytosol. Lysine decarboxylase, constitutive, encoded by SF0176.

mupirocin biosynthesis
- malonyl-CoA + a soluble [acyl-carrier protein] → CoA + a malonyl-[acp] in the cytosol. Malonyl CoA-acyl carrier protein transacylase, encoded by SF1096.

fatty acid biosynthesis (plant mitochondria)
- malonyl-CoA + a soluble [acyl-carrier protein] → CoA + a malonyl-[acp] in the cytosol. Malonyl CoA-acyl carrier protein transacylase, encoded by SF1096.

fatty acid biosynthesis initiation I
- acetyl-CoA + a [carboxyl-carrier protein dimer]-N6-carboxybiotinyl-L-lysine → malonyl-CoA + a [biotin carboxyl-carrier-protein dimer]-N6-biotinyl-L-lysine in the cytosol. Acetyl-coenzyme A carboxylase carboxyl transferase subunit beta, encoded by (SF3294) or (SF2392) or (SF0175).
- malonyl-CoA + a soluble [acyl-carrier protein] → CoA + a malonyl-[acp] in the cytosol. Malonyl CoA-acyl carrier protein transacylase, encoded by SF1096.

D-xylose degradation IV
- glyoxylate + acetyl-CoA + H2O → H+ + (S)-malate + CoA in the cytosol. Malate synthase G, encoded by SF3015.

glycolate and glyoxylate degradation II
- glyoxylate + acetyl-CoA + H2O → H+ + (S)-malate + CoA in the cytosol. Malate synthase G, encoded by SF3015.

crotonyl-CoA/ethylmalonyl-CoA/hydroxybutyryl-CoA cycle (engineered)
- glyoxylate + acetyl-CoA + H2O → H+ + (S)-malate + CoA in the cytosol. Malate synthase G, encoded by SF3015.

L-arabinose degradation IV
- glyoxylate + acetyl-CoA + H2O → H+ + (S)-malate + CoA in the cytosol. Malate synthase G, encoded by SF3015.

mannitol cycle
- D-mannitol 1-phosphate + NAD+ ⇌ H+ + β-D-fructofuranose 6-phosphate + NADH in the cytosol. Mannitol-1-phosphate 5-dehydrogenase, encoded by SF3634.

mannitol degradation I
- D-mannitol 1-phosphate + NAD+ ⇌ H+ + β-D-fructofuranose 6-phosphate + NADH in the cytosol. Mannitol-1-phosphate 5-dehydrogenase, encoded by SF3634.

beta-1,4-D-mannosyl-N-acetyl-D-glucosamine degradation
- α-D-mannose 1-phosphate ⇌ D-mannopyranose 6-phosphate in the cytosol. Phosphomannomutase, encoded by SF2111.
- D-mannopyranose 6-phosphate ⇌ β-D-fructofuranose 6-phosphate in the cytosol. Mannose-6-phosphate isomerase, encoded by SF1636.

D-mannose degradation I
- an [HPr protein]-Nπ-phospho-L-histidine [cytosol] + D-Mannose [extracellular] → D-mannopyranose 6-phosphate [cytosol] + an [HPr]-L-histidine [cytosol]. Nitrogen regulatory IIA protein, encoded by (SF4027) or (SF2483) or (SF0126) or (SF2453) or (SF4349) or (SF4030) or (SF2452) or (SF4350) or (SF3244).
- D-mannopyranose 6-phosphate ⇌ β-D-fructofuranose 6-phosphate in the cytosol. Mannose-6-phosphate isomerase, encoded by SF1636.

beta-(1,4)-mannan degradation
- α-D-mannose 1-phosphate ⇌ D-mannopyranose 6-phosphate in the cytosol. Phosphomannomutase, encoded by SF2111.
- D-mannopyranose 6-phosphate ⇌ β-D-fructofuranose 6-phosphate in the cytosol. Mannose-6-phosphate isomerase, encoded by SF1636.

1,5-anhydrofructose degradation
- D-mannopyranose 6-phosphate ⇌ β-D-fructofuranose 6-phosphate in the cytosol. Mannose-6-phosphate isomerase, encoded by SF1636.
- D-glucopyranose 6-phosphate ⇌ β-D-fructofuranose 6-phosphate in the cytosol. Glucose-6-phosphate isomerase, encoded by SF4180.

mannitol degradation II
- D-mannopyranose 6-phosphate ⇌ β-D-fructofuranose 6-phosphate in the cytosol. Mannose-6-phosphate isomerase, encoded by SF1636.

PWY3O-1743
- D-mannopyranose 6-phosphate ⇌ β-D-fructofuranose 6-phosphate in the cytosol. Mannose-6-phosphate isomerase, encoded by SF1636.

mannitol biosynthesis
- D-mannopyranose 6-phosphate ⇌ β-D-fructofuranose 6-phosphate in the cytosol. Mannose-6-phosphate isomerase, encoded by SF1636.

propanoate fermentation to 2-methylbutanoate
- 2-methylacetoacetyl-CoA + CoA ⇌ propanoyl-CoA + acetyl-CoA in the cytosol. Probable 3-ketoacyl-CoA thiolase, encoded by (SF3921) or (SF2420).

S-methyl-5'-thioadenosine degradation IV
- S-methyl-5'-thioadenosine + H2O → 5-(methylsulfanyl)-D-ribose + adenine in the cytosol. MTA/SAH nucleosidase, encoded by SF0151.

S-methyl-5'-thioadenosine degradation I
- S-methyl-5'-thioadenosine + H2O → 5-(methylsulfanyl)-D-ribose + adenine in the cytosol. MTA/SAH nucleosidase, encoded by SF0151.